# Sulfur relay system - Streptomyces sp. 4F
KEGG pathway strf04122
Organism: Streptomyces sp. 4F (Prokaryotes > Bacteria > Actinomycetota > Streptomyces)
The steps and any description are KEGG's general ones. This genome's genes are matched to them by orthology.
Class: Genetic Information Processing > Folding, sorting and degradation

Ubiquitin and ubiquitin-like proteins (Ubls) are signalling messengers that control many cellular functions, such as cell proliferation, apoptosis, and DNA repair. It is suggested that Ub-protein modification evolved from prokaryotic sulfurtransfer systems. Molybdenum cofactor (Moco) and thiamin are sulfur-containing cofactors whose biosynthesis includes a key sulfur transfer step that uses unique sulfur carrier proteins, MoaD and ThiS. Ubiquitin, MoaD, and ThiS are all structurally related proteins whose C-termini are activated through adenylation by homologous E1-like enzymes. s2T biosynthesis may share similar chemistry with Moco and thiamin synthesis. In Saccharomyces cerevisiae, Urm1 and Uba4 function as part of a ubl protein conjugation system, though they have sequence homology to bacterial sulfur-transfer enzymes and the ability to function in sulfur transfer.

## Interactions and regulation (reference wiring, genes placed by orthology)
ASR50_10515 [iscS]/ASR50_24835 [iscS] activates ASR50_18085 [TST]/ASR50_26480 [TST].
ASR50_14085 [moaD]/ASR50_18065 [moaD]/ASR50_18520 [moaD] binds ASR50_23540 [moeZR].
ASR50_14085 [moaD]/ASR50_18065 [moaD]/ASR50_18520 [moaD] activates ASR50_23655 [MOCS2B].
ASR50_10515 [iscS]/ASR50_24835 [iscS] activates ASR50_23540 [moeZR].

## Genes
ASR50_10515: cysteine desulfurase [K04487; EC 2.8.1.7]
ASR50_24835: cysteine desulfurase [K04487; EC 2.8.1.7]
ASR50_18085: thiosulfate sulfurtransferase [K01011; EC 2.8.1.1, 2.8.1.2]
ASR50_26480: 3-mercaptopyruvate sulfurtransferase [K01011; EC 2.8.1.1, 2.8.1.2]
ASR50_24845: tRNA-specific 2-thiouridylase [K00566; EC 2.8.1.13]
ASR50_23655: molybdopterin biosynthesis protein MoeE [K03635; EC 2.8.1.12]
ASR50_08820: cyclic pyranopterin phosphate synthase MoaA [K03639; EC 4.1.99.22]
ASR50_14085: molybdopterin synthase sulfur carrier subunit [K03636]
ASR50_18065: molybdopterin synthase sulfur carrier subunit [K03636]
ASR50_18520: molybdopterin synthase sulfur carrier subunit [K03636]
ASR50_23540: molybdopterin biosynthesis-like protein MoeZ [K21147; EC 2.7.7.80, 2.7.7.-, 2.8.1.11, 2.8.1.-]
ASR50_19385: cyclic pyranopterin monophosphate synthase accessory protein [K03637; EC 4.6.1.17]
ASR50_10300: thiamine biosynthesis protein ThiS [K03154]
ASR50_01840: pyridoxal-5'-phosphate-dependent protein subunit beta [K21148; EC 2.5.1.113]
cysM (ASR50_14080): cysteine synthase [K21148; EC 2.5.1.113]
ASR50_14090: peptidase [K21140; EC 3.13.1.6]
